One subsystem of B_wexlerae (DriesClose/Validation-PaRMMoSaHN), a genome-scale metabolic model of an organism or community that the file does not name: 35 reactions and 7 genes.

reaction | equation | compartment | EC | gene rule | PMID
Ethanol:NAD+ oxidoreductase | NAD + Ethanol <-> H+ + NADH + Acetaldehyde | cytosol | 1.1.1.1 | KMAKEL_11665 | -
Glycerol:NAD+ oxidoreductase | NAD + Glycerol <-> H+ + NADH + D-Glyceraldehyde | cytosol | 1.1.1.1 | KMAKEL_11665 or KMAKEL_16290 | -
Retinol:NAD+ oxidoreductase | NAD + Retinol <-> H+ + NADH + Retinal | cytosol | 1.1.1.1 | KMAKEL_11665 | -
Tryptamine:oxygen oxidoreductase(deaminating)(flavin-containing) | H2O + O2 + Tryptamine -> H2O2 + NH3 + Indoleacetaldehyde | cytosol | 1.4.3.4, 1.4.3.9 | KMAKEL_15475 | -
Propane-1,3-diol:NAD+ 1-oxidoreductase | H+ + NADH + Propanal <-> NAD + Optal | cytosol | 1.1.1.1 | KMAKEL_02405 or KMAKEL_07150 or KMAKEL_11665 or KMAKEL_13690 or KMAKEL_18440 | -
Tyramine:oxygen oxidoreductase(deaminating)(flavin-containing) | H2O + O2 + Tyramine -> H2O2 + NH3 + 4-Hydroxyphenylacetaldehyde | cytosol | 1.4.3.4, 1.4.3.9 | KMAKEL_15475 | -
4-Hydroxyphenylethanol:NAD+ oxidoreductase | NAD + Tyrosol <-> H+ + NADH + 4-Hydroxyphenylacetaldehyde | cytosol | 1.1.1.1 | KMAKEL_11665 | -
Aminoacetone:oxygen oxidoreductase(deaminating)(flavin-containing) | H2O + O2 + Aminoacetone -> H2O2 + NH3 + 2-Oxopropanal | cytosol | 1.4.3.4, 1.4.3.9 | KMAKEL_15475 | -
4-[(1R)-2-Amino-1-hydroxyethyl]-1,2-benzenediol:oxygen oxidoreductase(deaminating)(flavin-containing) | H2O + O2 + Arterenol -> H2O2 + NH3 + 3,4-Dihydroxymandelaldehyde | cytosol | 1.4.3.4, 1.4.3.9 | KMAKEL_15475 | -
3,4-Dihydroxyphenylethyleneglycol:NAD+ oxidoreductase | NAD + 3,4-Dihydroxyphenylethyleneglycol <-> H+ + NADH + 3,4-Dihydroxymandelaldehyde | cytosol | 1.1.1.1 | KMAKEL_11665 | -
Phenylethylalcohol:NAD+ oxidoreductase | NAD + 2-phenylethanol <-> H+ + NADH + alpha-Tolualdehyde | cytosol | 1.1.1.1 | KMAKEL_11665 | -
Phenethylamine:oxygen oxidoreductase (deaminating) | H2O + O2 + Phenethylamine -> H2O2 + NH3 + alpha-Tolualdehyde | cytosol | 1.4.3.4, 1.4.3.9 | KMAKEL_15475 | -
5-Hydroxytryptamine:oxygen oxidoreductase(deaminating)(flavin-containing) | H2O + O2 + Serotonin -> H2O2 + NH3 + 5-Hydroxyindoleacetaldehyde | cytosol | 1.4.3.4, 1.4.3.9 | KMAKEL_15475 | -
4-[(1R)-1-Hydroxy-2-(methylamino)ethyl]-1,2-benzenediol:oxygen oxidoreductase(deaminating)(flavin-containing) | H2O + O2 + L-Adrenaline -> H2O2 + Methanamine + 3,4-Dihydroxymandelaldehyde | cytosol | 1.4.3.4, 1.4.3.9 | KMAKEL_15475 | -
N-Acetylputrescine:oxygen oxidoreductase(deaminating)(flavin-containing) | H2O + O2 + N-Acetylputrescine -> H2O2 + NH3 + N4-Acetylaminobutanal | cytosol | 1.4.3.4, 1.4.3.9 | KMAKEL_15475 | -
4-(2-Aminoethyl)-1,2-benzenediol:oxygen oxidoreductase(deaminating)(flavin-containing) | H2O + O2 + Dopamine -> H2O2 + NH3 + Protocatechuatealdehyde | cytosol | 1.4.3.4, 1.4.3.9 | KMAKEL_15475 | -
N-Methylhistamine:oxygen oxidoreductase (deaminating) (copper-containing) | H2O + O2 + 3-Methylhistamine -> H2O2 + NH3 + Methylimidazoleacetaldehyde | cytosol | 1.4.3.4, 1.4.3.9 | KMAKEL_15475 | -
rxn03282 | NAD + 5beta-Cholestane-3alpha,7alpha,26-triol <-> H+ + NADH + 3alpha,7alpha-Dihydroxy-5beta-cholestan-26-al | cytosol | 1.1.1.1 | KMAKEL_11665 | -
3-Methoxytyramine:oxygen oxidoreductase (deaminating) (copper-containing) | H2O + O2 + 3-Methoxytyramine -> H2O2 + NH3 + 3-Methoxy-4-hydroxyphenylacetaldehyde | cytosol | 1.4.3.4, 1.4.3.9 | KMAKEL_15475 | -
L-Normetanephrine:oxygen oxidoreductase (deaminating) (copper-containing) | H2O + O2 + L-Normetanephrine -> H2O2 + NH3 + 3-Methoxy-4-hydroxyphenylglycolaldehyde | cytosol | 1.4.3.4, 1.4.3.9 | KMAKEL_15475 | -
L-Metanephrine:oxygen oxidoreductase (deaminating) (flavin-containing) | H2O + O2 + L-Metanephrine -> H2O2 + Methanamine + 3-Methoxy-4-hydroxyphenylglycolaldehyde | cytosol | 1.4.3.4, 1.4.3.9 | KMAKEL_15475 | -
3-Hydroxykynurenamine:oxygen oxidoreductase(deaminating)(flavin-containing) | O2 + 3-Hydroxykynurenamine -> H2O2 + NH3 + Quinoline-4,8-diol | cytosol | 1.4.3.4, 1.4.3.9 | KMAKEL_15475 | -
5-Hydroxykynurenamine:oxygen oxidoreductase(deaminating)(flavin-containing) | O2 + 5-Hydroxykynurenamine -> H2O2 + NH3 + Quinoline-4,6-diol | cytosol | 1.4.3.4, 1.4.3.9 | KMAKEL_15475 | -
3-Methylbutanol:NAD(P) oxidoreductase | NAD + Isoamyl alcohol <-> H+ + NADH + 3-Methylbutanal | cytosol | 1.1.1.1 | KMAKEL_11665 | -
1-hydroxymethylnaphthalene:NAD+ oxidoreductase | NAD + 1-Naphthalenemethanol <-> H+ + NADH + 1-Naphthaldehyde | cytosol | 1.1.1.1 | KMAKEL_11665 | -
(2-naphthyl)methanol:NAD+ oxidoreductase | NAD + (2-Naphthyl)methanol <-> H+ + NADH + 2-Naphthaldehyde | cytosol | 1.1.1.1 | KMAKEL_11665 | -
Trichloroethanol:NAD+ oxidoreductase | H+ + NADH + Chloral hydrate -> H2O + NAD + Trichloroethanol | cytosol | 1.1.1.1 | KMAKEL_11665 | -
alcophosphamide:NAD+ oxidoreductase | H+ + NADH + Aldophosphamide <-> NAD + Alcophosphamide | cytosol | 1.1.1.1 | KMAKEL_11665 | -
2-phenyl-1,3-propanediol monocarbamate:NAD+ oxidoreductase | NAD + 2-Phenyl-1,3-propanediol monocarbamate <-> H+ + NADH + 3-Carbamoyl-2-phenylpropionaldehyde | cytosol | 1.1.1.1 | KMAKEL_11665 | -
4-hydroxy-5-phenyltetrahydro-1,3-oxazin-2-one:NAD+ oxidoreductase | NAD + 4-Hydroxy-5-phenyltetrahydro-1,3-oxazin-2-one <-> H+ + NADH + 5-Phenyl-1,3-oxazinane-2,4-dione | cytosol | 1.1.1.1 | KMAKEL_11665 | -
didemethylcitalopram:oxygen oxidoreductase(deaminating)(flavin-containing) | H2O + O2 + Didemethylcitalopram -> H2O2 + NH3 + Citalopram aldehyde | cytosol | 1.4.3.4, 1.4.3.9 | KMAKEL_15475 | -
Citalopram:oxygen oxidoreductase(deaminating)(flavin-containing) | H2O + O2 + Citalopram -> H2O2 + Citalopram aldehyde + (CH3)2NH | cytosol | 1.4.3.4, 1.4.3.9 | KMAKEL_15475 | -
Demethylcitalopram:oxygen oxidoreductase(deaminating)(flavin-containing) | H2O + O2 + Demethylcitalopram -> H2O2 + Methanamine + Citalopram aldehyde | cytosol | 1.4.3.4, 1.4.3.9 | KMAKEL_15475 | -
trans-3-Chloro-2-propene-1-ol:NAD+ oxidoreductase | NAD + trans-3-Chloro-2-propene-1-ol <-> H+ + NADH + 3-Chloroallyl aldehyde | cytosol | 1.1.1.1 | KMAKEL_11665 | -
cis-3-Chloro-2-propene-1-ol:NAD+ oxidoreductase | NAD + cis-3-Chloro-2-propene-1-ol <-> H+ + NADH + cis-3-Chloroallyl aldehyde | cytosol | 1.1.1.1 | KMAKEL_11665 | -

Genes: KMAKEL_11665, KMAKEL_16290, KMAKEL_15475, KMAKEL_02405, KMAKEL_07150, KMAKEL_13690, KMAKEL_18440

Subsystem: salidroside biosynthesis